Propanoate metabolism - Klebsiella oxytoca CAV1374
KEGG pathway koc00640
Organism: Klebsiella oxytoca CAV1374 (Prokaryotes > Bacteria > Enterobacteria > Klebsiella)
Genes are placed on KEGG's reference pathway by orthology. The organism may not use every step.
Class: Metabolism > Carbohydrate metabolism

Reactions
* Propenoyl-CoA <=> 3-Hydroxypropionyl-CoA. 3-Hydroxypropionyl-CoA <=> Propenoyl-CoA + H2O (R03045, EC 4.2.1.17). Catalysed by enoyl-CoA hydratase: AB185_21645; 3-hydroxyacyl-CoA dehydrogenase / enoyl-CoA hydratase / 3-hydroxybutyryl-CoA epimerase: fadJ (AB185_15460); 3-hydroxyacyl-CoA dehydrogenase / enoyl-CoA hydratase / 3-hydroxybutyryl-CoA epimerase / enoyl-CoA isomerase: fadB (AB185_05910).
* 3-Oxopropanoate => Acetyl-CoA. 3-Oxopropanoate + CoA + NAD+ <=> Acetyl-CoA + CO2 + NADH + H+ (R00705, EC 1.2.1.18, 1.2.1.27). Catalysed by malonate-semialdehyde dehydrogenase (acetylating) / methylmalonate-semialdehyde dehydrogenase: AB185_33215, AB185_33420.
* 3-Oxopropanoate => Acetyl-CoA. 3-Oxopropanoate + CoA + NADP+ <=> Acetyl-CoA + CO2 + NADPH + H+ (R00706, EC 1.2.1.18). Catalysed by malonate-semialdehyde dehydrogenase (acetylating) / methylmalonate-semialdehyde dehydrogenase: AB185_33215, AB185_33420.
* (R)-Methylmalonyl-CoA <=> Succinyl-CoA (R00833, EC 5.4.99.2). Catalysed by methylmalonyl-CoA mutase: AB185_11585.
* (Z)-But-2-ene-1,2,3-tricarboxylate <=> (2S,3R)-3-Hydroxybutane-1,2,3-tricarboxylate. (2S,3R)-3-Hydroxybutane-1,2,3-tricarboxylate <=> (Z)-But-2-ene-1,2,3-tricarboxylate + H2O (R04425, EC 4.2.1.99). Catalysed by aconitate hydratase 2 / 2-methylisocitrate dehydratase: AB185_31365, AB185_25560.
* Propanoyl-CoA <=> Propionyladenylate. Propionyladenylate + CoA <=> AMP + Propanoyl-CoA (R00926, EC 6.2.1.1). Catalysed by acetyl-CoA synthetase: AB185_34360.
* Propionyladenylate <=> Propanoate. ATP + Propanoate <=> Diphosphate + Propionyladenylate (R01354, EC 6.2.1.1). Catalysed by acetyl-CoA synthetase: AB185_34360.
* Propanoyl phosphate <=> Propanoyl-CoA. Propanoyl-CoA + Orthophosphate <=> Propanoyl phosphate + CoA (R00921, EC 2.3.1.222, 2.3.1.8). Catalysed by phosphate acetyltransferase: AB185_15675; phosphate propanoyltransferase: AB185_12460; putative phosphotransacetylase: AB185_32705.
* Propanoyl-CoA => Succinyl-CoA. Propanoyl-CoA + Succinate <=> Succinyl-CoA + Propanoate (R11773, EC 2.8.3.27). Catalysed by propionyl-CoA:succinyl-CoA transferase: AB185_11570.
* 2-Oxobutanoate <=> Propanoyl-CoA. 2-Oxobutanoate + CoA <=> Propanoyl-CoA + Formate (R06987, EC 2.3.1.54). Catalysed by formate C-acetyltransferase: AB185_26485.
* Enzyme N6-(dihydrolipoyl)lysine => Enzyme N6-(lipoyl)lysine. Enzyme N6-(dihydrolipoyl)lysine + NAD+ <=> Enzyme N6-(lipoyl)lysine + NADH + H+ (R07618, EC 1.8.1.4). Catalysed by dihydrolipoyl dehydrogenase: AB185_31385, AB185_22655.
* Propanoate <=> Propanoyl-CoA. Acetyl-CoA + Propanoate <=> Acetate + Propanoyl-CoA (R00928, EC 2.8.3.1). Catalysed by propionate CoA-transferase: AB185_11895.
* Propanoate <=> Propanoyl phosphate. ATP + Propanoate <=> ADP + Propanoyl phosphate (R01353, EC 2.7.2.1, 2.7.2.15). Catalysed by acetate kinase: AB185_15680; propionate kinase: AB185_12410.
* Propenoyl-CoA => Propanoyl-CoA. Propanoyl-CoA + NADP+ <=> Propenoyl-CoA + NADPH + H+ (R00919, EC 1.3.1.-). Catalysed by acrylyl-CoA reductase (NADPH): AB185_04485, AB185_09690.
* beta-Alanine <=> 3-Oxopropanoate. beta-Alanine + 2-Oxoglutarate <=> 3-Oxopropanoate + L-Glutamate (R00908, EC 2.6.1.19). Catalysed by 4-aminobutyrate aminotransferase: AB185_08885.
* Acetyl-CoA => Malonyl-CoA. ATP + Acetyl-CoA + HCO3- <=> ADP + Orthophosphate + Malonyl-CoA (R00742, EC 6.4.1.2). Catalysed by acetyl-CoA carboxylase, biotin carboxylase subunit: AB185_09665; acetyl-CoA carboxylase carboxyl transferase subunit alpha: AB185_30920; acetyl-CoA carboxylase carboxyl transferase subunit beta: AB185_15545; acetyl-CoA carboxylase biotin carboxyl carrier protein: AB185_09670.
* (S)-Methylmalonyl-CoA => Propanoyl-CoA. (S)-Methylmalonyl-CoA <=> Propanoyl-CoA + CO2 (R00923, EC 4.1.1.-). Catalysed by methylmalonyl-CoA decarboxylase: AB185_11575.
* (S)-Methylmalonate semialdehyde => Propanoyl-CoA. (S)-Methylmalonate semialdehyde + CoA + NAD+ <=> Propanoyl-CoA + CO2 + NADH + H+ (R00935, EC 1.2.1.27). Catalysed by malonate-semialdehyde dehydrogenase (acetylating) / methylmalonate-semialdehyde dehydrogenase: AB185_33215, AB185_33420.
* Succinate <=> Succinyl-CoA. ATP + Succinate + CoA <=> ADP + Orthophosphate + Succinyl-CoA (R00405, EC 6.2.1.5). Catalysed by succinyl-CoA synthetase alpha subunit: AB185_27540; succinyl-CoA synthetase beta subunit: sucC (AB185_27545).
* 2-Hydroxybutanoic acid <=> 2-Oxobutanoate. 2-Hydroxybutanoic acid + NAD+ <=> 2-Oxobutanoate + NADH + H+ (R01000, EC 1.1.1.27). Catalysed by L-lactate dehydrogenase: ldh (AB185_20570).
* Glycerone phosphate => Methylglyoxal. Glycerone phosphate <=> Methylglyoxal + Orthophosphate (R01016, EC 4.2.3.3). Catalysed by methylglyoxal synthase: mgsA (AB185_25880).
* Methylglyoxal => Hydroxyacetone. Methylglyoxal + NADPH + H+ <=> Hydroxyacetone + NADP+ (R02528, EC 1.1.1.-). Catalysed by NADP-dependent alcohol dehydrogenase: AB185_10895.
* Hydroxyacetone => Propane-1,2-diol. Propane-1,2-diol + NAD+ <=> Hydroxyacetone + NADH + H+ (R10717, EC 1.1.1.6). Catalysed by glycerol dehydrogenase: gldA (AB185_10620), gldA (AB185_06465).
* Propane-1,2-diol <=> (S)-Lactaldehyde. Propane-1,2-diol + NAD+ <=> (S)-Lactaldehyde + NADH + H+ (R02257, EC 1.1.1.77). Catalysed by lactaldehyde reductase: AB185_13075.
* Methylglyoxal => Hydroxyacetone. Methylglyoxal + NADH + H+ <=> Hydroxyacetone + NAD+ (R10718, EC 1.1.1.-). Catalysed by methylglyoxal reductase: AB185_24165.
* (S)-Lactaldehyde <=> Methylglyoxal. (S)-Lactaldehyde + NAD+ <=> Methylglyoxal + NADH + H+ (R10715, EC 1.1.1.6). Catalysed by glycerol dehydrogenase: gldA.
* Propane-1,2-diol => Propanal. Propane-1,2-diol <=> Propanal + H2O (R02376, EC 4.2.1.28). Catalysed by propanediol dehydratase large subunit: pduC (AB185_12495); propanediol dehydratase medium subunit: pduD (AB185_12490); propanediol dehydratase small subunit: pduE (AB185_12485).
* Propanal => Propane-1-ol. Propane-1-ol + NAD+ <=> Propanal + NADH + H+ (R02377, EC 1.1.1.202). Catalysed by 1-propanol dehydrogenase: AB185_12435.
* Propanal => Propanoyl-CoA. Propanal + NAD+ + CoA <=> Propanoyl-CoA + NADH + H+ (R09097, EC 1.2.1.87). Catalysed by propionaldehyde dehydrogenase: AB185_12440.
* (S)-Lactate <=> Lactoyl-CoA. Lactoyl-CoA + Propanoate <=> (S)-Lactate + Propanoyl-CoA (R01449, EC 2.8.3.1). Catalysed by propionate CoA-transferase: AB185_11895.
